Thermus_thermophilus_HB8_SEED_model (yw595/SEED): Exchange and demand reactions
Organism: Thermus thermophilus HB8
71 reactions.

Boundary reactions, extracellular, both ways: BIOT; L-Methionine S-oxide; Urea; Thiamin; Na+_Na; met-L-ala-L; L-Isoleucine; meso-2,6-Diaminopimelate; Maltose; Ca2+; Vitamin B12r; H2O; ala-L-glu-L; gly-asp-L; Gly-Cys; Fumarate; gly-pro-L; L-Methionine; Sulfate; Succinate; Thyminose; Amylotriose; Gly-Phe; D-Ribose; Uracil; Ferrichrome; Vitamin B12; L-Valine; Phosphate; Gly-Tyr; NH3; D-Methionine; Fe2+; Mn2+; Gly-Met; Mg_Mg; ala-L-Thr-L; Citrate; H+; Zn2+; Gly-Leu; Co2+; Gly-Gln; L-Leucine; Ala-Leu; O2; Cu2+; Glycine; Cd2+; Molybdate; Cbl; Hg2+; CO2; L-alanylglycine; K+; L-methionine R-oxide; Ala-His; Glycerol-3-phosphate; Spermidine; Fe(III)dicitrate; ala-L-asp-L; Cl-; gly-glu-L; Maltohexaose; gly-asn-L; fe3; Putrescine; Pb; Cys-Gly; Ala-Gln.

Boundary reactions, cytosol, both ways: Biomass.